A KEGG organism pathway
Organism: Mycobacterium canettii CIPT 140010059 (Prokaryotes > Bacteria > Actinomycetota > Mycobacterium)
Projected from a reference pathway through KEGG orthologs, so not all of it need apply to this organism.
Only part of this genome's gene assignments is listed here.

Reactions:
- 1,3,4,6-Tetrachloro-1,4-cyclohexadiene => 2,4,5-Trichloro-2,5-cyclohexadiene-1-ol. 1,3,4,6-Tetrachloro-1,4-cyclohexadiene + H2O <=> 2,4,5-Trichloro-2,5-cyclohexadiene-1-ol + Hydrochloric acid (R05369, EC 3.8.1.5). Catalysed by haloalkane dehalogenase: MCAN_18481, MCAN_23221, dhaA (MCAN_26211).
- 2,4,5-Trichloro-2,5-cyclohexadiene-1-ol => 2,5-Dichloro-2,5-cyclohexadiene-1,4-diol. 2,4,5-Trichloro-2,5-cyclohexadiene-1-ol + H2O <=> 2,5-Dichloro-2,5-cyclohexadiene-1,4-diol + Hydrochloric acid (R05370, EC 3.8.1.5). Catalysed by haloalkane dehalogenase: MCAN_18481, MCAN_23221, dhaA.
- 2,5-Dichloro-carboxymethylenebut-2-en-4-olide => 2,5-Dichloro-4-oxohex-2-enedioate. 2,5-Dichloro-carboxymethylenebut-2-en-4-olide + H2O <=> 2,5-Dichloro-4-oxohex-2-enedioate (R06835, EC 3.1.1.45). Catalysed by carboxymethylenebutenolidase: MCAN_20771, MCAN_27931.
- cis-2-Chloro-4-carboxymethylenebut-2-en-1,4-olide => 2-Chloromaleylacetate. cis-2-Chloro-4-carboxymethylenebut-2-en-1,4-olide + H2O <=> 2-Chloromaleylacetate (R05511, EC 3.1.1.45). Catalysed by carboxymethylenebutenolidase: MCAN_20771, MCAN_27931.
- trans-4-Carboxymethylenebut-2-en-4-olide => 2-Maleylacetate. trans-4-Carboxymethylenebut-2-en-4-olide + H2O <=> 2-Maleylacetate (R06838, EC 3.1.1.45). Catalysed by carboxymethylenebutenolidase: MCAN_20771, MCAN_27931.
- cis-4-Carboxymethylenebut-2-en-4-olide => 2-Maleylacetate. cis-4-Carboxymethylenebut-2-en-4-olide + H2O <=> 2-Maleylacetate (R03893, EC 3.1.1.45). Catalysed by carboxymethylenebutenolidase: MCAN_20771, MCAN_27931.
- Protoanemonin => cis-Acetylacrylate. Protoanemonin + H2O <=> cis-Acetylacrylate (R05510, EC 3.1.1.45). Catalysed by carboxymethylenebutenolidase: MCAN_20771, MCAN_27931.
- beta-1,2,3,4,5,6-Hexachlorocyclohexane => beta-2,3,4,5,6-Pentachlorocyclohexanol. beta-1,2,3,4,5,6-Hexachlorocyclohexane + H2O <=> beta-2,3,4,5,6-Pentachlorocyclohexanol + Hydrochloric acid (R07669, EC 3.8.1.5). Catalysed by haloalkane dehalogenase: MCAN_18481, MCAN_23221, dhaA.
- beta-2,3,4,5,6-Pentachlorocyclohexanol => beta-2,3,5,6-Tetrachloro-1,4-cyclohexanediol. beta-2,3,4,5,6-Pentachlorocyclohexanol + H2O <=> beta-2,3,5,6-Tetrachloro-1,4-cyclohexanediol + Hydrochloric acid (R07670, EC 3.8.1.5). Catalysed by haloalkane dehalogenase: MCAN_18481, MCAN_23221, dhaA.
- 2,3,5-Trichlorodienelactone => 2,3,5-Trichloromaleylacetate. 2,3,5-Trichlorodienelactone + H2O <=> 2,3,5-Trichloromaleylacetate (R09136, EC 3.1.1.45). Catalysed by carboxymethylenebutenolidase: MCAN_20771, MCAN_27931.

Name of this pathway: Chlorocyclohexane and chlorobenzene degradation - Mycobacterium canettii CIPT 140010059
KEGG pathway mce00361
Class: Metabolism > Xenobiotics biodegradation and metabolism
